EMBL GEMs Marmoricola scoriae DSM 22127: Valine, leucine and isoleucine degradation
Organism: Marmoricola scoriae DSM 22127
5 reactions and 2 genes.
The model file names no subsystems; reactions are grouped by the subsystem or pathway that their identifiers have in BiGG, VMH, KEGG or MetaCyc, so a group may be only a fragment of its pathway.

1. 3-hydroxyacyl-CoA dehydratase (3-hydroxyisobutyryl-CoA) (mitochondria), EC 4.2.1.17
   H2O + 2-Methylprop-2-enoyl-CoA -> (S)-3-Hydroxyisobutyryl-CoA  (cytosol)

2. 2 Methylprop 2 enoyl CoA  2 Methylbut 2 enoyl CoA, EC 4.2.1.17
   H2O + Trans-2-Methylbut-2-enoyl-CoA <-> (S)-3-Hydroxy-2-methylbutyryl-CoA  (cytosol)
   Genes: WP_091732837.1

3. 3 hydroxyacyl CoA dehydrogenase  2 Methylacetoacetyl CoA, EC 1.1.1.35
   NAD+ + (S)-3-Hydroxy-2-methylbutyryl-CoA <-> H+ + NADH + 2-Methyl-3-acetoacetyl-CoA  (cytosol)

4. 2-Methylacetyl-CoA thiolase, EC 2.3.1.9
   CoA + 2-Methyl-3-acetoacetyl-CoA -> Acetyl-CoA + Propanoyl-CoA  (cytosol)
   Genes: WP_091725361.1

5. 2-oxoisovalerate dehydrogenase (acylating; 3-methyl-2-oxopentanoate), EC 1.2.1.25
   (S)-3-Methyl-2-oxopentanoate + CoA + NAD+ -> CO2 + NADH + 2-Methylbutanoyl-CoA  (cytosol)

Genes: WP_091732837.1, WP_091725361.1